One subsystem of 199.901 (emmamglass/PATHGENN), a genome-scale metabolic model of Campylobacter concisus: 4 reactions and 4 genes.
The model file names no subsystems; reactions are grouped by the subsystem or pathway that their identifiers have in BiGG, VMH, KEGG or MetaCyc, so a group may be only a fragment of its pathway.
The model names genes by KEGG entries, such as cco:CCC13826_0251. These are probably homologs, not this organism's own genes.

1. UDP-N-acetylmuramate:L-alanine ligase (ADP-forming), EC 6.3.2.8
   ATP + L-Alanine + UDP-MurNAc → UDP-N-acetylmuramoyl-L-alanine + ADP + Phosphate + H+  (cytosol)
   Genes: cco:CCC13826_0251

2. UDP-N-acetylmuramoyl-L-alanine:D-glutamate ligase(ADP-forming), EC 6.3.2.9
   UDP-N-acetylmuramoyl-L-alanine + ATP + D-Glutamate → UDP-N-acetylmuramoyl-L-alanyl-D-glutamate + ADP + Phosphate + H+  (cytosol)
   Genes: cco:CCC13826_0566

3. Glutamate Racemase, EC 5.1.1.3
   L-Glutamate ⇌ D-Glutamate  (cytosol)
   Genes: cco:CCC13826_1245

4. D-Glutamine amidohydrolase, EC 3.5.1.2, 3.5.1.35, 3.5.1.38
   D-Glutamine + H2O → NH3 + D-Glutamate  (cytosol)
   Genes: hht:F506_08165

Subsystem: D-Glutamine and D-glutamate metabolism